biotin biosynthesis I in an organism or community that the file does not name
Subsystem of Aquificota (hariszaf/metabolic_toy_model), a genome-scale metabolic model of an organism or community that the file does not name. It holds 9 reactions and 7 genes.
The model file names no subsystems; reactions are grouped by the subsystem or pathway that their identifiers have in BiGG, VMH, KEGG or MetaCyc, so a group may be only a fragment of its pathway.

- S-Adenosyl-L-methionine + Malonyl-acyl-carrierprotein- <-> S-Adenosyl-homocysteine + Malonyl-acp-methyl-ester in the cytosol. rxn41452_c0 (EC 2.1.1.197), encoded by AAC07859.
- Malonyl-acyl-carrierprotein- + Malonyl-acp-methyl-ester <-> CO2 + ACP + 3-Ketoglutaryl-ACP-methyl-ester in the cytosol. 3-oxo-glutaryl-[acp] methyl ester synthase, encoded by AAC07574.
- NADPH + H+ + 3-Ketoglutaryl-ACP-methyl-ester <-> NADP + 3-Hydroxyglutaryl-ACP-methyl-ester in the cytosol. 3-oxo-glutaryl-[acp] methyl ester reductase (EC 1.1.1.100), encoded by AAC07575.
- 3-Hydroxyglutaryl-ACP-methyl-ester -> H2O + Enoylglutaryl-ACP-methyl-esters in the cytosol. RXN-11477 (EC 4.2.1.59), encoded by AAC06425.
- NADPH + H+ + Enoylglutaryl-ACP-methyl-esters <-> NADP + Glutaryl-ACP-methyl-esters in the cytosol. RXN-11478 (EC 1.3.1.10), encoded by AAC07465.
- NADPH + H+ + 3-Ketopimeloyl-ACP-methyl-esters <-> NADP + 3-hydroxypimeloyl-ACP-methyl-esters in the cytosol. 3-oxo-pimeloyl-[acp] methyl ester reductase (EC 1.1.1.100), encoded by AAC07575.
- 3-hydroxypimeloyl-ACP-methyl-esters -> H2O + Enoylpimeloyl-ACP-methyl-esters in the cytosol. RXN-11481 (EC 4.2.1.59), encoded by AAC06425.
- NADPH + H+ + Enoylpimeloyl-ACP-methyl-esters <-> NADP + O-[S-(6-methoxycarbonylhexanoyl)pantetheine-4'-phosphoryl]-L-serine(1-) residue in the cytosol. RXN-11482 (EC 1.3.1.10), encoded by AAC07465.
- 2 S-Adenosyl-L-methionine + L-Cysteine + Dethiobiotin -> L-Alanine + 2 L-Methionine + BIOT + 2 5'-Deoxyadenosine in the cytosol. biotin synthase (EC 2.8.1.6), encoded by AAC07741 or AAC07061.

Genes: AAC07575, AAC07465, AAC06425, AAC07574, AAC07859, AAC07741, AAC07061